# ABC transporters - Jeongeupia sp. USM3
KEGG pathway jeu02010
Organism: Jeongeupia sp. USM3 (Prokaryotes > Bacteria > Betaproteobacteria > Jeongeupia)
The steps and any description are KEGG's general ones. This genome's genes are matched to them by orthology.
Class: Environmental Information Processing > Membrane transport

The ATP-binding cassette (ABC) transporters form one of the largest known protein families, and are widespread in bacteria, archaea, and eukaryotes. They couple ATP hydrolysis to active transport of a wide variety of substrates such as ions, sugars, lipids, sterols, peptides, proteins, and drugs. The structure of a prokaryotic ABC transporter usually consists of three components; typically two integral membrane proteins each having six transmembrane segments, two peripheral proteins that bind and hydrolyze ATP, and a periplasmic (or lipoprotein) substrate-binding protein. Many of the genes for the three components form operons as in fact observed in many bacterial and archaeal genomes. On the other hand, in a typical eukaryotic ABC transporter, the membrane spanning protein and the ATP-binding protein are fused, forming a multi-domain protein with the membrane-spanning domain (MSD) and the nucleotide-binding domain (NBD).

[Interactions and regulation (reference wiring, genes placed by orthology)]
  Sulfate/Thiosulfate is linked to the complex of BJP62_09985 [cysA] + BJP62_09990 [cysW] + BJP62_09995 [cysU] + BJP62_10000 [cysP] (relation type not given).
  Orthophosphate is linked to the complex of BJP62_15715 [pstB] + BJP62_15720 [pstA] + BJP62_15725 [pstC] + BJP62_15730 [pstS] (relation type not given).
  Orthophosphoric monoester is linked to the complex of BJP62_06145 [phnC] + BJP62_06140 [phnE] + BJP62_06150 [phnD]/BJP62_07445 [phnD] (relation type not given).
  Alkanesulfonate is linked to the complex of ssuB/BJP62_05560 [ssuB] + ssuC/BJP62_05565 [ssuC]/BJP62_05570 [ssuC] + BJP62_05575 [ssuA]/BJP62_10040 [ssuA]/BJP62_10045 [ssuA] (relation type not given).
  L-Glutamate/L-Aspartate is linked to the complex of BJP62_08845 [gltL] + BJP62_08835 [gltJ] + BJP62_08840 [gltK] + BJP62_08830 [gltI] (relation type not given).
  Spermidine/Putrescine is linked to the complex of BJP62_13345 [potA] + BJP62_13350 [potB] + BJP62_13355 [potC] + BJP62_13360 [potD]/BJP62_13365 [potD] (relation type not given).
  Fe3+ is linked to the complex of BJP62_03605 [afuC]/BJP62_00225 [afuC]/BJP62_17640 [afuC] + BJP62_03610 [afuB]/BJP62_17645 [afuB]/BJP62_00230 [afuB] + BJP62_03615 [afuA]/BJP62_17630 [afuA]/BJP62_00235 [afuA] (relation type not given).
  Molybdate is linked to the complex of BJP62_17150 [modC]/BJP62_04815 [modC] + BJP62_17155 [modB]/BJP62_04820 [modB] + BJP62_17165 [modA]/BJP62_04830 [modA] (relation type not given).
  L-Cystine is linked to the complex of BJP62_11960 [tcyB] + BJP62_11965 [tcyA] (relation type not given).
  Lipoprotein is linked to the complex of BJP62_01360 [lolD] + BJP62_01365 [lolC_E_F] (relation type not given).
  Lipopolysaccharide is linked to the complex of BJP62_13145 [lptB] + BJP62_08730 [lptG] + BJP62_08735 [lptF] (relation type not given).
  Maltose/Maltodextrin is linked to the complex of BJP62_10855 [malK] group (BJP62_10855 [malK], BJP62_13680 [malK], BJP62_07235 [malK], BJP62_16340 [msmX]) + malG + BJP62_10845 [malF] + BJP62_10850 [malE] (relation type not given).
  Betaine/Choline/L-Proline is linked to the complex of BJP62_07990 [opuA] + BJP62_07995 [opuBD]/BJP62_08005 [opuBD] + BJP62_08000 [opuC] (relation type not given).
  Galactose oligosaccharide/Cyclomaltodextrin/Maltodextrin is linked to BJP62_10855 [malK] group (relation type not given).
  L-Valine/L-Leucine/L-Isoleucine is linked to the complex of BJP62_16625 [livF]/BJP62_03740 [livF] + BJP62_03735 [livG]/BJP62_16630 [livG] + BJP62_16635 [livM]/BJP62_03730 [livM] + BJP62_03725 [livH]/BJP62_16640 [livH] + BJP62_03715 [livK]/BJP62_16645 [livK] (relation type not given).
  Melibiose/Raffinose/Isomaltotriose is linked to the complex of BJP62_16340 [msmX] + BJP62_13685 [msmG] + BJP62_13690 [msmF] + BJP62_13695 [msmE] (relation type not given).
  Mannitol/D-Sorbitol is linked to BJP62_10855 [malK] group (relation type not given).
  D-Methionine is linked to the complex of BJP62_05685 [metN] + BJP62_05690 [metI] + BJP62_05695 [metQ] (relation type not given).
  Sucrose/Maltose/alpha,alpha-Trehalose is linked to BJP62_16340 [msmX] (relation type not given).
  alpha,alpha-Trehalose/Maltose is linked to BJP62_10855 [malK]/BJP62_13680 [malK]/BJP62_07235 [malK] (relation type not given).
  Cellobiose is linked to BJP62_16340 [msmX] (relation type not given).
  Chitobiose is linked to the complex of BJP62_16915 [chiG]/BJP62_07240 [chiG] + BJP62_16910 [chiF]/BJP62_07245 [chiF] + BJP62_07250 [chiE]/BJP62_07255 [chiE] (relation type not given).
  alpha-1,5-L-Arabinobiose/alpha-1,5-L-Arabinotriose/alpha-1,5-L-Arabinotetraose is linked to BJP62_16340 [msmX] (relation type not given).
  Chitobiose is linked to BJP62_16340 [msmX] (relation type not given).
  Phospholipid is linked to the complex of BJP62_02865 [mlaF]/BJP62_15295 [mlaF]/BJP62_12995 [mlaF] + BJP62_15300 [mlaE]/BJP62_12990 [mlaE]/BJP62_02870 [mlaE] + BJP62_12980 [mlaC] + BJP62_12985 [mlaD]/BJP62_02860 [mlaD]/BJP62_15290 [mlaD] + BJP62_12975 [mlaB] (relation type not given).
  D-Glucose/D-Mannose is linked to the complex of BJP62_16340 [msmX] + BJP62_16335 [gtsC] + BJP62_16330 [gtsB] + BJP62_10235 [gtsA] group (BJP62_10235 [gtsA], BJP62_13700 [gtsA], BJP62_02415 [gtsA], BJP62_16325 [gtsA], BJP62_15260 [gtsA]) (relation type not given).
  AI-2/D-Ribose/D-Xylose is linked to the complex of BJP62_15060 [rbsA]/BJP62_07025 [rbsA] + rbsC/BJP62_15065 [rbsC] + BJP62_07035 [rbsB]/BJP62_15055 [rbsB] (relation type not given).

[Genes]
  BJP62_10000: thiosulfate transporter subunit [K02048]
  BJP62_10095: ABC transporter permease [K23163]
  BJP62_09995: sulfate ABC transporter permease subunit CysT [K02046]
  BJP62_09990: sulfate ABC transporter permease subunit CysW [K02047]
  BJP62_09985: sulfate ABC transporter ATP-binding protein [K02045; EC 7.3.2.3]
  BJP62_05575: hypothetical protein [K15553]
  BJP62_10040: aliphatic sulfonate ABC transporter substrate-binding protein [K15553]
  BJP62_10045: sulfonate ABC transporter substrate-binding protein [K15553]
  BJP62_05565: taurine ABC transporter permease [K15554]
  BJP62_05570: sulfonate ABC transporter [K15554]
  ssuC (BJP62_10030): alkanesulfonate transporter permease subunit [K15554]
  BJP62_05560: sulfonate ABC transporter ATP-binding protein [K15555; EC 7.6.2.14]
  ssuB (BJP62_10025): aliphatic sulfonate ABC transporter ATP-binding protein [K15555; EC 7.6.2.14]
  BJP62_17165: molybdate ABC transporter substrate-binding protein [K02020]
  BJP62_04830: molybdate ABC transporter substrate-binding protein [K02020]
  BJP62_17155: molybdenum ABC transporter permease subunit [K02018]
  BJP62_04820: molybdenum ABC transporter permease subunit [K02018]
  BJP62_17150: hypothetical protein [K02017; EC 7.3.2.5]
  BJP62_04815: molybdenum ABC transporter ATP-binding protein [K02017; EC 7.3.2.5]
  BJP62_03615: Fe(3+) ABC transporter substrate-binding protein [K02012]
  BJP62_17630: putative 2-aminoethylphosphonate ABC transporter substrate-binding protein [K02012]
  BJP62_00235: iron ABC transporter substrate-binding protein [K02012]
  BJP62_03610: ABC transporter permease [K02011]
  BJP62_17645: phosphonate ABC transporter permease [K02011]
  BJP62_00230: spermidine/putrescine ABC transporter permease [K02011]
  BJP62_03605: ABC transporter ATP-binding protein [K02010; EC 7.2.2.7]
  BJP62_00225: lipase [K02010; EC 7.2.2.7]
  BJP62_17640: ABC transporter ATP-binding protein [K02010; EC 7.2.2.7]
  BJP62_13360: spermidine/putrescine ABC transporter substrate-binding protein [K11069]
  BJP62_13365: spermidine/putrescine ABC transporter substrate-binding protein [K11069]
  BJP62_13355: spermidine/putrescine ABC transporter permease [K11070]
  BJP62_13350: ABC transporter permease [K11071]
  BJP62_13345: spermidine/putrescine ABC transporter ATP-binding protein [K11072; EC 7.6.2.11]
  BJP62_08000: glycine/betaine ABC transporter substrate-binding protein [K05845]
  BJP62_07995: choline ABC transporter permease [K05846]
  BJP62_08005: glycine/betaine ABC transporter permease [K05846]
  BJP62_07990: glycine/betaine ABC transporter ATP-binding protein [K05847; EC 7.6.2.9]
  BJP62_10850: maltose ABC transporter substrate-binding protein MalE [K10108]
  BJP62_10845: maltose ABC transporter permease MalF [K10109]
  malG (BJP62_10840): maltose transporter permease [K10110]
  BJP62_10855: ABC transporter [K10111; EC 7.5.2.-]
  BJP62_13680: ABC transporter [K10111; EC 7.5.2.-]
  BJP62_07235: sugar ABC transporter ATP-binding protein [K10111; EC 7.5.2.-]
  BJP62_16340: sugar ABC transporter ATP-binding protein [K10112; EC 7.5.2.-]
  BJP62_13695: sugar ABC transporter substrate-binding protein [K10117]
  BJP62_13690: ABC transporter permease [K10118]
  BJP62_13685: sugar ABC transporter permease [K10119]
  BJP62_07250: hypothetical protein [K17244]
  BJP62_07255: hypothetical protein [K17244]
  BJP62_16910: lactose ABC transporter permease [K17245]
  BJP62_07245: lactose ABC transporter permease [K17245]
  BJP62_16915: sugar ABC transporter permease [K17246]
  BJP62_07240: sugar ABC transporter permease [K17246]
  BJP62_12980: hypothetical protein [K07323]
  BJP62_12985: outer membrane lipid asymmetry maintenance protein MlaD [K02067]
  BJP62_02860: hypothetical protein [K02067]
  BJP62_15290: hypothetical protein [K02067]
  BJP62_15300: ABC transporter permease [K02066]
  BJP62_12990: ABC transporter permease [K02066]
  BJP62_02870: hypothetical protein [K02066]
  BJP62_12975: hypothetical protein [K07122]
  BJP62_02865: hypothetical protein [K02065]
  BJP62_15295: polyamine ABC transporter ATP-binding protein [K02065]
  BJP62_12995: ABC transporter ATP-binding protein [K02065]
  BJP62_10235: hypothetical protein [K17315]
  BJP62_13700: sugar ABC transporter substrate-binding protein [K17315]
  BJP62_02415: sugar ABC transporter substrate-binding protein [K17315]
  BJP62_16325: sugar ABC transporter substrate-binding protein [K17315]
  BJP62_15260: hypothetical protein [K17315]
  BJP62_16330: ABC transporter permease [K17316]
  BJP62_16335: sugar ABC transporter permease [K17317]
  BJP62_07035: D-ribose ABC transporter substrate-binding protein [K10439]
  BJP62_15055: LacI family transcriptional regulator [K10439]
  rbsC (BJP62_07030): ribose ABC transporter permease [K10440]
  BJP62_15065: ribose ABC transporter permease [K10440]
  BJP62_15060: ribonucleotide-diphosphate reductase subunit alpha [K10441; EC 7.5.2.7]
  BJP62_07025: D-xylose ABC transporter ATP-binding protein [K10441; EC 7.5.2.7]
  BJP62_07020: D-ribose pyranase [K06726; EC 5.4.99.62]
  BJP62_15730: phosphate ABC transporter substrate-binding protein PstS [K02040]
  BJP62_15725: phosphate ABC transporter permease subunit PstC [K02037]
  BJP62_15720: phosphate ABC transporter, permease protein PstA [K02038]
  BJP62_15715: phosphate ABC transporter ATP-binding protein [K02036; EC 7.3.2.1]
  BJP62_06150: phosphonate ABC transporter substrate-binding protein [K02044]
  BJP62_07445: hypothetical protein [K02044]
  BJP62_06140: phosphonate ABC transporter, permease protein PhnE [K02042]
  BJP62_06145: phosphonate ABC transporter ATP-binding protein [K02041; EC 7.3.2.2]
  BJP62_08830: amino acid ABC transporter substrate-binding protein [K10001]
  BJP62_08840: amino acid ABC transporter permease [K10002]
  BJP62_08835: amino acid ABC transporter permease [K10003]
  BJP62_08845: amino acid ABC transporter ATP-binding protein [K10004; EC 7.4.2.1]
  BJP62_11965: cystine ABC transporter substrate-binding protein [K02424]
  BJP62_11960: ABC transporter permease [K10009]
  BJP62_03715: branched chain amino acid ABC transporter substrate-binding protein [K01999]
  BJP62_16645: branched chain amino acid ABC transporter substrate-binding protein [K01999]
  BJP62_03725: branched-chain amino acid ABC transporter permease [K01997]
  BJP62_16640: branched-chain amino acid ABC transporter permease LivH [K01997]
  BJP62_16635: branched-chain amino acid ABC transporter permease [K01998]
  BJP62_03730: ABC transporter ATP-binding protein [K01998]
  BJP62_03735: ABC transporter ATP-binding protein [K01995]
  BJP62_16630: ABC transporter ATP-binding protein [K01995]
  BJP62_16625: ABC transporter ATP-binding protein [K01996]
  BJP62_03740: ABC transporter ATP-binding protein [K01996]
  BJP62_05695: methionine ABC transporter substrate-binding protein [K02073]
  BJP62_05690: metal ABC transporter permease [K02072]
  BJP62_05685: methionine ABC transporter ATP-binding protein [K02071]
  BJP62_17520: ABC transporter substrate-binding protein [K13893]
  BJP62_17535: microcin ABC transporter permease [K13894]
  BJP62_17540: peptide ABC transporter permease [K13895]
  BJP62_17555: microcin ABC transporter ATP-binding protein [K13896]
  BJP62_01365: cell division protein FtsX [K09808]
  BJP62_01360: lipoprotein releasing system, ATP-binding protein [K09810; EC 7.6.2.-]
  BJP62_08735: LPS export ABC transporter permease LptF [K07091]
  BJP62_08730: LPS export ABC transporter permease LptG [K11720]
  BJP62_13145: LPS export ABC transporter ATP-binding protein [K06861; EC 7.5.2.5]
  BJP62_11670: hypothetical protein [K09811]
  BJP62_11665: cell division ATP-binding protein FtsE [K09812]
  BJP62_11525: lipid A export permease/ATP-binding protein MsbA [K11085; EC 7.5.2.6]
  BJP62_02075: metal ABC transporter permease [K24821]
  BJP62_12320: multidrug ABC transporter ATP-binding protein [K18893]
  BJP62_15485: macrolide ABC transporter permease/ATP-binding protein MacB [K05685; EC 7.6.2.-]
  BJP62_04525: ABC transporter ATP-binding protein [K02471]

[Compounds on the reference map, across all species]
Orthophosphate; L-Glutamate; D-Glucose; Heme; Manganese; Glycine; Zinc cation; L-Alanine; L-Lysine; L-Aspartate; Glutathione; Sulfate; L-Arginine; L-Glutamine; L-Serine; Copper; L-Ornithine; L-Phenylalanine; Urea; Nitrite; Sucrose; sn-Glycerol 3-phosphate; D-Fructose; Oligopeptide; Dipeptide; Choline; Glycerol; Biotin; D-Ribose; L-Leucine; Putrescine; L-Histidine; myo-Inositol; N-Acetyl-D-glucosamine; L-Proline; L-Amino acid; D-Mannose; Cobalt ion; D-Xylose; L-Valine; Cellobiose; L-Threonine; Maltose; Adenosine; Lactose; Nitrate; Taurine; Riboflavin; L-Arabinose; HCO3-; Nickel; Inosine; Uridine; Spermidine; Thiosulfate; Deoxyguanosine; D-Galacturonate; Lipopolysaccharide; Thiamine; Xylitol; Guanosine; Mannitol; L-Isoleucine; 5-Aminolevulinate; Pectate; Cytidine; Carnitine; L-Cystine; Raffinose; Erythritol; Deoxyuridine; Deoxyadenosine; Betaine; D-Sorbitol; D-Methionine; Phospholipid; Deoxycytidine; Choline sulfate; Cyclomaltodextrin; alpha,alpha-Trehalose; Orthophosphoric monoester; Hydroxyproline; Inositol 1-phosphate; 4-Trimethylammoniobutanoate; 4-Amino-5-hydroxymethyl-2-methylpyrimidine; Sodium cation; Cyanate; D-Allose; Phthalate; Xylobiose; Bacitracin; Chitobiose; Nopaline; D-Rhamnose; Xanthosine; Lipoprotein; Maltotriose; Maltodextrin; Oleandomycin; Isomaltotriose; Digalacturonate; 2-Aminoethylphosphonate; Galactose oligosaccharide; Methyl beta-D-galactoside; (E)-4-(Trimethylammonio)but-2-enoate; Octopine; Ciprofloxacin; Melibiose; Deoxyinosine; Vitamin B12; Fe(III)hydroxamate; Fe(III)dicitrate; Fe-enterobactin; Molybdate; Norfloxacin; Capsular polysaccharide; Lipo-oligosaccharide; Teichoic acid; Hemine; Sparfloxacin; Moxifloxacin; Polymyxin B; Colistin sulfate; Fe2+; Fe3+; Alkanesulfonate; Coelichelin; AI-2; Mannopine; Nickel(2+); N-Formyl-4-amino-5-aminomethyl-2-methylpyrimidine; alpha-1,5-L-Arabinobiose; alpha-1,5-L-Arabinotriose; alpha-1,5-L-Arabinotetraose; Aldotetraouronic acid; Tungstate; D-Galactofuranose; S-Methyl-L-cysteine; Maltotetraose
